Cardiolipin Biosynthesis CL(a-13:0/a-25:0/a-21:0/i-13:0)[rac] (SMP0371406)

Organism: Homo sapiens
Category: Metabolite Pathway / Metabolic

Reactions among these elements:
1. Dihydroxyacetone phosphate + NADH => Glycerol 3-phosphate + NAD; catalyst: Glycerol-3-phosphate dehydrogenase [NAD(+)], cytoplasmic (GPD1)
2. Anteisotridecanoyl-CoA + Glycerol 3-phosphate => Coenzyme A + LysoPA(a-13:0/0:0); catalyst: Glycerol-3-phosphate acyltransferase (GPAM)
3. LysoPA(a-13:0/0:0) + Anteisopentacosanoyl-CoA => PA(a-13:0/a-25:0) + Coenzyme A; catalyst: 1-Acyl-sn-glycerol-3-phosphate acyltransferase epsilon (AGPAT5)
4. Cytidine triphosphate + PA(a-13:0/a-25:0) => Pyrophosphate + CDP-DG(a-13:0/a-25:0); catalyst: Phosphatidate cytidylyltransferase 2 (CDS2)
5. CDP-DG(a-13:0/a-25:0) + Glycerol 3-phosphate => PGP(a-13:0/a-25:0) + Cytidine monophosphate; catalyst: CDP-diacylglycerol--glycerol-3-phosphate 3-phosphatidyltransferase, mitochondrial (PGS1)

Proteins:
Glycerol-3-phosphate dehydrogenase [NAD(+)], cytoplasmic (GPD1, P21695); 1-Acyl-sn-glycerol-3-phosphate acyltransferase epsilon (AGPAT5, Q9NUQ2); Phosphatidate cytidylyltransferase 2 (CDS2, O95674); CDP-diacylglycerol--glycerol-3-phosphate 3-phosphatidyltransferase, mitochondrial (PGS1, Q32NB8); Phosphatidylglycerophosphatase and protein-tyrosine phosphatase 1 (PTPMT1, Q8WUK0); Cardiolipin synthase (CRLS1, Q9UJA2); Glycerol-3-phosphate acyltransferase

Genes in the diagram:
GPAM

Metabolites:
Anteisopentacosanoyl-CoA; Anteisotridecanoyl-CoA; CDP-DG(a-13:0/a-25:0); CDP-DG(a-21:0/i-13:0); Coenzyme A; Cytidine monophosphate; Cytidine triphosphate; Dihydroxyacetone phosphate; Glycerol 3-phosphate; Hydrogen Ion; LysoPA(a-13:0/0:0); NAD; NADH; PA(a-13:0/a-25:0); PG(16:0/16:0); PGP(a-13:0/a-25:0); Phosphate; Pyrophosphate; Water

Description:
Cardiolipin (CL) is an important component of the inner mitochondrial membrane where it constitutes about 20% of the total lipid composition. It is essential for the optimal function of numerous enzymes that are involved in mitochondrial energy metabolism (Wikipedia). Cardiolipin biosynthesis occurs mainly in the mitochondria, but there also exists an alternative synthesis route for CDP-diacylglycerol that takes place in the endoplasmic reticulum. This second route may supplement this pathway. All membrane-localized enzymes are coloured dark green in the image. First, dihydroxyacetone phosphate (or glycerone phosphate) from glycolysis is used by the cytosolic enzyme glycerol-3-phosphate dehydrogenase [NAD(+)] to synthesize sn-glycerol 3-phosphate. Second, the mitochondrial outer membrane enzyme glycerol-3-phosphate acyltransferase esterifies an acyl-group to the sn-1 position of sn-glycerol 3-phosphate to form 1-acyl-sn-glycerol 3-phosphate (lysophosphatidic acid or LPA). Third, the enzyme 1-acyl-sn-glycerol-3-phosphate acyltransferase converts LPA into phosphatidic acid (PA or 1,2-diacyl-sn-glycerol 3-phosphate) by esterifying an acyl-group to the sn-2 position of the glycerol backbone. PA is then transferred to the inner mitochondrial membrane to continue cardiolipin synthesis. Fourth, magnesium-dependent phosphatidate cytidylyltransferase catalyzes the conversion of PA into CDP-diacylglycerol. Fifth, CDP-diacylglycerol--glycerol-3-phosphate 3-phosphatidyltransferase synthesizes phosphatidylglycerophosphate (PGP). Sixth, phosphatidylglycerophosphatase and protein-tyrosine phosphatase dephosphorylates PGP to form phosphatidylglycerol (PG). Last, cardiolipin synthase catalyzes the synthesis of cardiolipin by transferring a phosphatidyl group from a second CDP-diacylglycerol to PG. It requires a divalent metal cation cofactor.

References:
PMID 16678169, PMID 21173190, PMID 22409430, PMID 16460752, PMID 24549054, PMID 7772607, PMID 14702039, PMID 17974005